A KEGG organism pathway
Organism: Sphingopyxis sp. QXT-31 (Prokaryotes > Bacteria > Alphaproteobacteria > Sphingopyxis)
Derived from the reference map by orthology, which does not show that the pathway is active here.

[Reaction sequence 1]
1. Pantothenate => D-4'-Phosphopantothenate. ATP + Pantothenate <=> ADP + D-4'-Phosphopantothenate (R03018, EC 2.7.1.33). Catalysed by type III pantothenate kinase: BWQ93_05105.
2. D-4'-Phosphopantothenate => (R)-4'-Phosphopantothenoyl-L-cysteine. CTP + D-4'-Phosphopantothenate + L-Cysteine <=> CMP + Diphosphate + (R)-4'-Phosphopantothenoyl-L-cysteine (R04231, EC 6.3.2.5). Catalysed by phosphopantothenoylcysteine decarboxylase / phosphopantothenate---cysteine ligase: BWQ93_17365.
3. (R)-4'-Phosphopantothenoyl-L-cysteine => Pantetheine 4'-phosphate. (R)-4'-Phosphopantothenoyl-L-cysteine <=> Pantetheine 4'-phosphate + CO2 (R03269, EC 4.1.1.36). Catalysed by phosphopantothenoylcysteine decarboxylase / phosphopantothenate---cysteine ligase: BWQ93_17365.
4. Pantetheine 4'-phosphate <=> Dephospho-CoA. ATP + Pantetheine 4'-phosphate <=> Diphosphate + Dephospho-CoA (R03035, EC 2.7.7.3). Catalysed by pantetheine-phosphate adenylyltransferase: BWQ93_11010.
5. Dephospho-CoA => CoA. ATP + Dephospho-CoA <=> ADP + CoA (R00130, EC 2.7.1.24). Catalysed by dephospho-CoA kinase: BWQ93_15970.

[Reaction sequence 2 (genes listed for only part of it)]
1. L-Valine <=> 3-Methyl-2-oxobutanoic acid. L-Valine + 2-Oxoglutarate <=> 3-Methyl-2-oxobutanoic acid + L-Glutamate (R01214, EC 2.6.1.42). Catalysed by branched-chain amino acid aminotransferase: BWQ93_07230, BWQ93_11865.
2. 3-Methyl-2-oxobutanoic acid => 2-Dehydropantoate. 5,10-Methylenetetrahydrofolate + 3-Methyl-2-oxobutanoic acid + H2O <=> Tetrahydrofolate + 2-Dehydropantoate (R01226, EC 2.1.2.11). Catalysed by 3-methyl-2-oxobutanoate hydroxymethyltransferase: BWQ93_11090.
3. 2-Dehydropantoate <=> (R)-Pantoate. Reaction R02472. No gene is listed for this step.
4. New starting compound: L-Aspartate => beta-Alanine. Reaction R00489. No gene is listed for this step.
5. (R)-Pantoate + beta-Alanine => Pantothenate. ATP + (R)-Pantoate + beta-Alanine <=> AMP + Diphosphate + Pantothenate (R02473, EC 6.3.2.1). Catalysed by pantoate--beta-alanine ligase: BWQ93_16365.

[Further reactions]
* 3-Aminopropanal => beta-Alanine. 3-Aminopropanal + NAD+ + H2O <=> beta-Alanine + NADH + H+ (R00904, EC 1.2.1.3). Catalysed by aldehyde dehydrogenase (NAD+): BWQ93_06870, BWQ93_07040, BWQ93_13080.
* Pantetheine 4'-phosphate <=> Dephospho-CoA. Dephospho-CoA + H2O <=> Pantetheine 4'-phosphate + AMP (R03036, EC 3.6.1.9). Catalysed by nucleoside triphosphate diphosphatase: BWQ93_05385.
* CoA + Apo-[acyl-carrier protein] => Acyl-carrier protein + Adenosine 3',5'-bisphosphate. CoA + Apo-[acyl-carrier protein] <=> Adenosine 3',5'-bisphosphate + Acyl-carrier protein (R01625, EC 2.7.8.7). Catalysed by holo-[acyl-carrier protein] synthase: BWQ93_08630.
* Pyruvate => (S)-2-Acetolactate. (S)-2-Acetolactate + CO2 <=> 2 Pyruvate (R00226, EC 2.2.1.6). Catalysed by acetolactate synthase I/II/III large subunit: BWQ93_01505, BWQ93_09390, BWQ93_20000; acetolactate synthase I/III small subunit: BWQ93_01495.
* (S)-2-Acetolactate => (R)-2,3-Dihydroxy-3-methylbutanoate. (R)-2,3-Dihydroxy-3-methylbutanoate + NADP+ <=> (S)-2-Acetolactate + NADPH + H+ (R04439, EC 1.1.1.86). Catalysed by ketol-acid reductoisomerase: BWQ93_01490.
* (R)-2,3-Dihydroxy-3-methylbutanoate => 3-Methyl-2-oxobutanoic acid. (R)-2,3-Dihydroxy-3-methylbutanoate <=> 3-Methyl-2-oxobutanoic acid + H2O (R04441, EC 4.2.1.9). Catalysed by dihydroxy-acid dehydratase: BWQ93_07600.
* Pantetheine => Pantetheine 4'-phosphate. ATP + Pantetheine <=> ADP + Pantetheine 4'-phosphate (R02971, EC 2.7.1.33). Catalysed by type III pantothenate kinase: BWQ93_05105.
* N-((R)-Pantothenoyl)-L-cysteine => (R)-4'-Phosphopantothenoyl-L-cysteine. ATP + N-((R)-Pantothenoyl)-L-cysteine <=> ADP + (R)-4'-Phosphopantothenoyl-L-cysteine (R04391, EC 2.7.1.33). Catalysed by type III pantothenate kinase: BWQ93_05105.

The pathway described above: Pantothenate and CoA biosynthesis - Sphingopyxis sp. QXT-31
KEGG pathway sphq00770
Class: Metabolism > Metabolism of cofactors and vitamins

[Modules complete in this genome]
* Valine/isoleucine biosynthesis, pyruvate => valine / 2-oxobutanoate => isoleucine (M00019)
* Coenzyme A biosynthesis, pantothenate => CoA (M00120)
